blankName (JBiaggi/GECKO): Reactions with no subsystem (part 1 of 3)
Organism: Yarrowia lipolytica CLIB122
1000 reactions and 894 genes.

1. taurcholate via ABC system (1028)
   ATP [cytoplasm] + H2O [cytoplasm] + taurocholic acid [cytoplasm] => H+_p+1 [cytoplasm] + ADP [cytoplasm] + phosphate [cytoplasm] + taurocholic acid [vacuole] Closed in the default model.

2. 4-amino-5-hydroxymethyl-2-methylpyrimidine synthetase (1603)
   2 H+_p+1 + 5'-phosphoribosyl-5-aminoimidazole + 0.834667 prot_standard => glycolaldehyde + phosphate + 4-amino-5-hydroxymethyl-2-methylpyrimidine  (cytoplasm)

3. ATP deamination (1722)
   H+_p+1 + ATP + H2O => ammonium + ITP  (cytoplasm)

4. dATP deamination (1723)
   H+_p+1 + H2O + dATP => ammonium + dITP  (cytoplasm)

5. ADP deamination (1724)
   H+_p+1 + ADP + H2O => ammonium + IDP  (cytoplasm)

6. dADP deamination (1725)
   H+_p+1 + H2O + dADP => ammonium + dIDP  (cytoplasm)

7. L-2-amino-3-oxobutanoate decarboxylation (spontaneous) (1872)
   H+_p+1 + L-2-amino-3-oxobutanoate => aminoacetone + CO2  (cytoplasm)

8. thiazole phosphate synthesis (ribose 5-phosphate) (2070)
   H+_p+1 + L-glycine + L-cysteine + O-acetyl-L-homoserine + ribose-5-phosphate + 0.834667 prot_standard => gamma-aminobutyrate + acetate + 3 H2O + ammonium + pyruvate + 4-methyl-5-(2-phosphonooxyethyl)thiazole + CO2  (cytoplasm)

9. thiazole phosphate synthesis (xylulose 5-phosphate) (2071)
   H+_p+1 + L-glycine + L-cysteine + O-acetyl-L-homoserine + D-xylulose 5-phosphate + 0.834667 prot_standard => gamma-aminobutyrate + acetate + 3 H2O + ammonium + pyruvate + 4-methyl-5-(2-phosphonooxyethyl)thiazole + CO2  (cytoplasm)

10. alcohol dehydrogenase, (acetaldehyde to ethanol) (2115)
   H+_p+1 + NADH + acetaldehyde + 0.00294087 prot_Q6CGT5 => NAD + ethanol  (cytoplasm)
   Genes: YALI0A16379g

11. L-1-pyrroline-3-hydroxy-5-carboxylate spontaneous conversion to L-4-hydroxyglutamate semialdehyde (1871)
   H2O + H+_p+1 + 1-pyrroline-3-hydroxy-5-carboxylic acid => L-4-hydroxyglutamic semialdehyde  (mitochondrion)

12. spontaneous 2-amino-3-carboxymuconate-6-semialdehyde to quinolinate (2114)
   2-amino-3-carboxymuconate-6-semialdehyde => H2O + quinolinate  (cytoplasm)

13. reduced glutathione via ABC system (964)
   ATP [cytoplasm] + H2O [cytoplasm] + glutathione [cytoplasm] => H+_p+1 [cytoplasm] + ADP [cytoplasm] + phosphate [cytoplasm] + glutathione [vacuole] Closed in the default model.

14. carbohydrate pseudoreaction (xCARBOHYDRATE)
   1.62381 (1-3)-beta-D-glucan + 0.405951 mannan + 0.0118076 trehalose + 1.49464 chitin_H2O(C8H13NO5)n => 1.72123 carbohydrate  (cytoplasm)

15. biomass pseudoreaction (xBIOMASS)
   21.2862 ATP + protein + lipids + carbohydrate + DNA + RNA + ion + 21.2862 H2O => 21.2862 H+_p+1 + biomass + 21.2862 ADP + 21.2862 phosphate  (cytoplasm)

16. ion pseudoreaction (xION)
   0.02 sulphate => ion  (cytoplasm)

17. usage_prot_A0A1D8ND08
   prot_pool => prot_A0A1D8ND08  (cytoplasm)
   Genes: YALI1D03865g

18. usage_prot_B5FVA8
   prot_pool => prot_B5FVA8  (cytoplasm)
   Genes: YALI0B01771g

19. usage_prot_B5FVB8
   => prot_B5FVB8  (cytoplasm)
   Genes: YALI0B21527g

20. usage_prot_B5FVG3
   => prot_B5FVG3  (cytoplasm)
   Genes: YALI0E32164g

21. usage_prot_B5FVG6
   => prot_B5FVG6  (cytoplasm)
   Genes: YALI0E32736g

22. usage_prot_B5FVH7
   prot_pool => prot_B5FVH7  (cytoplasm)
   Genes: YALI0E12628g

23. usage_prot_B5RSK7
   => prot_B5RSK7  (cytoplasm)
   Genes: YALI0F04114g

24. usage_prot_F2Z5Z3
   => prot_F2Z5Z3  (cytoplasm)
   Genes: YALI0A10659g

25. usage_prot_F2Z5Z5
   => prot_F2Z5Z5  (cytoplasm)
   Genes: YALI0B07667g

26. usage_prot_F2Z5Z7
   prot_pool => prot_F2Z5Z7  (cytoplasm)
   Genes: YALI0B09361g

27. usage_prot_F2Z623
   prot_pool => prot_F2Z623  (cytoplasm)
   Genes: YALI0B01848g

28. usage_prot_F2Z627
   => prot_F2Z627  (cytoplasm)
   Genes: YALI0E27654g

29. usage_prot_F2Z630
   => prot_F2Z630  (cytoplasm)
   Genes: YALI0C23859g

30. usage_prot_F2Z650
   => prot_F2Z650  (cytoplasm)
   Genes: YALI0E01056g

31. usage_prot_F2Z653
   prot_pool => prot_F2Z653  (cytoplasm)
   Genes: YALI0A08998g

32. usage_prot_F2Z672
   => prot_F2Z672  (cytoplasm)
   Genes: YALI0B22308g

33. usage_prot_F2Z678
   => prot_F2Z678  (cytoplasm)
   Genes: YALI0E17787g

34. usage_prot_F2Z685
   prot_pool => prot_F2Z685  (cytoplasm)
   Genes: YALI0A20350g

35. usage_prot_F2Z694
   => prot_F2Z694  (cytoplasm)
   Genes: YALI0D08228g

36. usage_prot_F2Z695
   prot_pool => prot_F2Z695  (cytoplasm)
   Genes: YALI0F19712g

37. usage_prot_F2Z697
   prot_pool => prot_F2Z697  (cytoplasm)
   Genes: YALI0C22616g

38. usage_prot_F2Z699
   => prot_F2Z699  (cytoplasm)
   Genes: YALI0F25135g

39. usage_prot_F2Z6C9
   => prot_F2Z6C9  (cytoplasm)
   Genes: YALI0D04422g

40. usage_prot_F2Z6G2
   => prot_F2Z6G2  (cytoplasm)
   Genes: YALI0B11330g

41. usage_prot_F2Z6H3
   => prot_F2Z6H3  (cytoplasm)
   Genes: YALI0B13816g

42. usage_prot_F2Z6I5
   => prot_F2Z6I5  (cytoplasm)
   Genes: YALI0E15378g

43. usage_prot_F2Z6J3
   => prot_F2Z6J3  (cytoplasm)
   Genes: YALI0F01320g

44. usage_prot_F2Z6J4
   => prot_F2Z6J4  (cytoplasm)
   Genes: YALI0A09042g

45. usage_prot_O74932
   => prot_O74932  (cytoplasm)
   Genes: YALI0E14685g

46. usage_prot_O74934
   prot_pool => prot_O74934  (cytoplasm)
   Genes: YALI0E32835g

47. usage_prot_O74935
   => prot_O74935  (cytoplasm)
   Genes: YALI0F10857g

48. usage_prot_O74936
   => prot_O74936  (cytoplasm)
   Genes: YALI0D24750g

49. usage_prot_P18120
   => prot_P18120  (cytoplasm)
   Genes: YALI0C00407g

50. usage_prot_P29407
   => prot_P29407  (cytoplasm)
   Genes: YALI0D12400g

51. usage_prot_P30614
   => prot_P30614  (cytoplasm)
   Genes: YALI0F09185g

52. usage_prot_P34229
   => prot_P34229  (cytoplasm)
   Genes: YALI0B15059g

53. usage_prot_P38997
   => prot_P38997  (cytoplasm)
   Genes: YALI0B15444g

54. usage_prot_P41555
   => prot_P41555  (cytoplasm)
   Genes: YALI0C16885g

55. usage_prot_P41923
   => prot_P41923  (cytoplasm)
   Genes: YALI0F21527g

56. usage_prot_P41943
   => prot_P41943  (cytoplasm)
   Genes: YALI0C23617g

57. usage_prot_P59680
   => prot_P59680  (cytoplasm)
   Genes: YALI0D16357g

58. usage_prot_Q05493
   => prot_Q05493  (cytoplasm)
   Genes: YALI0E18568g

59. usage_prot_Q12725
   => prot_Q12725  (cytoplasm)
   Genes: YALI0F05390g

60. usage_prot_Q12726
   => prot_Q12726  (cytoplasm)
   Genes: YALI0F31075g

61. usage_prot_Q6BZP5
   => prot_Q6BZP5  (cytoplasm)
   Genes: YALI0F31999g

62. usage_prot_Q6BZQ3
   => prot_Q6BZQ3  (cytoplasm)
   Genes: YALI0F31735g

63. ribonucleotide reductase (975_EXP_2)
   ADP [nucleus] + TRX1 [nucleus] + 0.260271 prot_Q6BZQ3 [cytoplasm] => H2O [nucleus] + dADP [nucleus] + TRX1-disulphide [nucleus]
   Genes: YALI0F31735g

64. ribonucleotide reductase (977_EXP_2)
   TRX1 [nucleus] + CDP [nucleus] + 0.213388 prot_Q6BZQ3 [cytoplasm] => H2O [nucleus] + TRX1-disulphide [nucleus] + dCDP [nucleus]
   Genes: YALI0F31735g

65. ribonucleotide reductase (979_EXP_2)
   TRX1 [nucleus] + GDP [nucleus] + 0.383501 prot_Q6BZQ3 [cytoplasm] => H2O [nucleus] + TRX1-disulphide [nucleus] + dGDP [nucleus]
   Genes: YALI0F31735g

66. usage_prot_Q6BZS4
   => prot_Q6BZS4  (cytoplasm)
   Genes: YALI0F31273g

67. usage_prot_Q6BZT1
   => prot_Q6BZT1  (cytoplasm)
   Genes: YALI0F31119g

68. usage_prot_Q6BZT7
   => prot_Q6BZT7  (cytoplasm)
   Genes: YALI0F30987g

69. usage_prot_Q6BZU4
   prot_pool => prot_Q6BZU4  (cytoplasm)
   Genes: YALI0F30833g

70. usage_prot_Q6BZU5
   => prot_Q6BZU5  (cytoplasm)
   Genes: YALI0F30811g

71. usage_prot_Q6BZU8
   => prot_Q6BZU8  (cytoplasm)
   Genes: YALI0F30745g

72. usage_prot_Q6BZV1
   => prot_Q6BZV1  (cytoplasm)
   Genes: YALI0F30679g

73. usage_prot_Q6BZV6
   prot_pool => prot_Q6BZV6  (cytoplasm)
   Genes: YALI0F30569g

74. usage_prot_Q6BZW0
   => prot_Q6BZW0  (cytoplasm)
   Genes: YALI0F30481g

75. usage_prot_Q6BZW6
   => prot_Q6BZW6  (cytoplasm)
   Genes: YALI0F30349g

76. usage_prot_Q6BZX6
   => prot_Q6BZX6  (cytoplasm)
   Genes: YALI0F30129g

77. usage_prot_Q6BZX9
   => prot_Q6BZX9  (cytoplasm)
   Genes: YALI0F30063g

78. usage_prot_Q6BZY1
   => prot_Q6BZY1  (cytoplasm)
   Genes: YALI0F30019g

79. usage_prot_Q6BZY3
   prot_pool => prot_Q6BZY3  (cytoplasm)
   Genes: YALI0F29975g

80. usage_prot_Q6BZY8
   => prot_Q6BZY8  (cytoplasm)
   Genes: YALI0F29843g

81. usage_prot_Q6BZZ0
   prot_pool => prot_Q6BZZ0  (cytoplasm)
   Genes: YALI0F29711g

82. usage_prot_Q6BZZ4
   prot_pool => prot_Q6BZZ4  (cytoplasm)
   Genes: YALI0F29623g

83. usage_prot_Q6BZZ9
   => prot_Q6BZZ9  (cytoplasm)
   Genes: YALI0F29337g

84. usage_prot_Q6C009
   prot_pool => prot_Q6C009  (cytoplasm)
   Genes: YALI0F28765g

85. usage_prot_Q6C012
   => prot_Q6C012  (cytoplasm)
   Genes: YALI0F28655g

86. usage_prot_Q6C025
   prot_pool => prot_Q6C025  (cytoplasm)
   Genes: YALI0F28369g

87. usage_prot_Q6C031
   prot_pool => prot_Q6C031  (cytoplasm)
   Genes: YALI0F28193g

88. usage_prot_Q6C045
   => prot_Q6C045  (cytoplasm)
   Genes: YALI0F27885g

89. usage_prot_Q6C055
   => prot_Q6C055  (cytoplasm)
   Genes: YALI0F27665g

90. usage_prot_Q6C071
   => prot_Q6C071  (cytoplasm)
   Genes: YALI0F27313g

91. usage_prot_Q6C074
   => prot_Q6C074  (cytoplasm)
   Genes: YALI0F27247g

92. usage_prot_Q6C090
   prot_pool => prot_Q6C090  (cytoplasm)
   Genes: YALI0F26785g

93. lysoPA phosphatase, cytoplasm (3240g)
   1-acyl-sn-glycerol 3-phosphate + H2O + 0.0105005 prot_Q6C090 => 1-monoglyceride + phosphate  (cytoplasm)
   Genes: YALI0F26785g

94. usage_prot_Q6C097
   => prot_Q6C097  (cytoplasm)
   Genes: YALI0F26609g

95. usage_prot_Q6C098
   => prot_Q6C098  (cytoplasm)
   Genes: YALI0F26587g

96. usage_prot_Q6C0A1
   => prot_Q6C0A1  (cytoplasm)
   Genes: YALI0F26521g

97. usage_prot_Q6C0A4
   prot_pool => prot_Q6C0A4  (cytoplasm)
   Genes: YALI0F26455g

98. usage_prot_Q6C0A5
   => prot_Q6C0A5  (cytoplasm)
   Genes: YALI0F26433g

99. usage_prot_Q6C0B0
   => prot_Q6C0B0  (cytoplasm)
   Genes: YALI0F26323g

100. usage_prot_Q6C0B4
   => prot_Q6C0B4  (cytoplasm)
   Genes: YALI0F26191g

101. usage_prot_Q6C0B7
   => prot_Q6C0B7  (cytoplasm)
   Genes: YALI0F26125g

102. usage_prot_Q6C0C8
   => prot_Q6C0C8  (cytoplasm)
   Genes: YALI0F25817g

103. usage_prot_Q6C0C9
   => prot_Q6C0C9  (cytoplasm)
   Genes: YALI0F25795g

104. usage_prot_Q6C0D6
   prot_pool => prot_Q6C0D6  (cytoplasm)
   Genes: YALI0F25641g

105. usage_prot_Q6C0D8
   prot_pool => prot_Q6C0D8  (cytoplasm)
   Genes: YALI0F25597g

106. usage_prot_Q6C0E0
   prot_pool => prot_Q6C0E0  (cytoplasm)
   Genes: YALI0F25553g

107. usage_prot_Q6C0G0
   => prot_Q6C0G0  (cytoplasm)
   Genes: YALI0F25047g

108. usage_prot_Q6C0G2
   => prot_Q6C0G2  (cytoplasm)
   Genes: YALI0F25003g

109. usage_prot_Q6C0G5
   => prot_Q6C0G5  (cytoplasm)
   Genes: YALI0F24937g

110. usage_prot_Q6C0G7
   => prot_Q6C0G7  (cytoplasm)
   Genes: YALI0F24893g

111. usage_prot_Q6C0H4
   prot_pool => prot_Q6C0H4  (cytoplasm)
   Genes: YALI0F24673g

112. usage_prot_Q6C0H5
   => prot_Q6C0H5  (cytoplasm)
   Genes: YALI0F24651g

113. usage_prot_Q6C0I1
   => prot_Q6C0I1  (cytoplasm)
   Genes: YALI0F24475g

114. usage_prot_Q6C0K3
   => prot_Q6C0K3  (cytoplasm)
   Genes: YALI0F23947g

115. usage_prot_Q6C0K5
   => prot_Q6C0K5  (cytoplasm)
   Genes: YALI0F23903g

116. usage_prot_Q6C0K8
   prot_pool => prot_Q6C0K8  (cytoplasm)
   Genes: YALI0F23837g

117. usage_prot_Q6C0L1
   => prot_Q6C0L1  (cytoplasm)
   Genes: YALI0F23749g

118. usage_prot_Q6C0L2
   prot_pool => prot_Q6C0L2  (cytoplasm)
   Genes: YALI0F23727g

119. usage_prot_Q6C0L8
   => prot_Q6C0L8  (cytoplasm)
   Genes: YALI0F23573g

120. usage_prot_Q6C0M3
   => prot_Q6C0M3  (cytoplasm)
   Genes: YALI0F23463g

121. usage_prot_Q6C0M4
   => prot_Q6C0M4  (cytoplasm)
   Genes: YALI0F23441g

122. usage_prot_Q6C0N2
   => prot_Q6C0N2  (cytoplasm)
   Genes: YALI0F23243g

123. usage_prot_Q6C0N3
   => prot_Q6C0N3  (cytoplasm)
   Genes: YALI0F23221g

124. usage_prot_Q6C0P5
   => prot_Q6C0P5  (cytoplasm)
   Genes: YALI0F22825g

125. usage_prot_Q6C0P7
   => prot_Q6C0P7  (cytoplasm)
   Genes: YALI0F22781g

126. usage_prot_Q6C0Q5
   => prot_Q6C0Q5  (cytoplasm)
   Genes: YALI0F22605g

127. usage_prot_Q6C0Q9
   => prot_Q6C0Q9  (cytoplasm)
   Genes: YALI0F22517g

128. usage_prot_Q6C0S5
   => prot_Q6C0S5  (cytoplasm)
   Genes: YALI0F22121g

129. usage_prot_Q6C0U0
   => prot_Q6C0U0  (cytoplasm)
   Genes: YALI0F21791g

130. usage_prot_Q6C0W3
   prot_pool => prot_Q6C0W3  (cytoplasm)
   Genes: YALI0F21219g

131. usage_prot_Q6C0W4
   => prot_Q6C0W4  (cytoplasm)
   Genes: YALI0F21197g

132. usage_prot_Q6C0W8
   prot_pool => prot_Q6C0W8  (cytoplasm)
   Genes: YALI0F21109g

133. usage_prot_Q6C0X8
   => prot_Q6C0X8  (cytoplasm)
   Genes: YALI0F20900g

134. usage_prot_Q6C0Y3
   => prot_Q6C0Y3  (cytoplasm)
   Genes: YALI0F20790g

135. usage_prot_Q6C0Y7
   => prot_Q6C0Y7  (cytoplasm)
   Genes: YALI0F20702g

136. usage_prot_Q6C0Z3
   => prot_Q6C0Z3  (cytoplasm)
   Genes: YALI0F20570g

137. usage_prot_Q6C0Z6
   => prot_Q6C0Z6  (cytoplasm)
   Genes: YALI0F20504g

138. usage_prot_Q6C104
   => prot_Q6C104  (cytoplasm)
   Genes: YALI0F20328g

139. usage_prot_Q6C105
   => prot_Q6C105  (cytoplasm)
   Genes: YALI0F20306g

140. usage_prot_Q6C107
   => prot_Q6C107  (cytoplasm)
   Genes: YALI0F20262g

141. usage_prot_Q6C109
   => prot_Q6C109  (cytoplasm)
   Genes: YALI0F20218g

142. usage_prot_Q6C122
   prot_pool => prot_Q6C122  (cytoplasm)
   Genes: YALI0F19866g

143. usage_prot_Q6C137
   prot_pool => prot_Q6C137  (cytoplasm)
   Genes: YALI0F19536g

144. usage_prot_Q6C138
   => prot_Q6C138  (cytoplasm)
   Genes: YALI0F19514g

145. 1-acyl-sn-gylcerol-3-phosphate acyltransferase (8u_EXP_2)
   acyl-CoA [endoplasmic reticulum membrane] + 1-acyl-sn-glycerol 3-phosphate [endoplasmic reticulum membrane] + 0.48651 prot_Q6C138 [cytoplasm] => CoA [endoplasmic reticulum membrane] + phosphatidate [endoplasmic reticulum membrane]
   Genes: YALI0F19514g

146. usage_prot_Q6C140
   => prot_Q6C140  (cytoplasm)
   Genes: YALI0F19470g

147. usage_prot_Q6C141
   => prot_Q6C141  (cytoplasm)
   Genes: YALI0F19448g

148. usage_prot_Q6C152
   prot_pool => prot_Q6C152  (cytoplasm)
   Genes: YALI0F19184g

149. usage_prot_Q6C158
   prot_pool => prot_Q6C158  (cytoplasm)
   Genes: YALI0F19052g

150. DAG kinase (2512g)
   diglyceride [endoplasmic reticulum membrane] + CTP [endoplasmic reticulum membrane] + 0.248545 prot_Q6C158 [cytoplasm] => CDP [endoplasmic reticulum membrane] + H+_p+1 [endoplasmic reticulum membrane] + phosphatidate [endoplasmic reticulum membrane]
   Genes: YALI0F19052g

151. usage_prot_Q6C177
   => prot_Q6C177  (cytoplasm)
   Genes: YALI0F18590g

152. usage_prot_Q6C181
   => prot_Q6C181  (cytoplasm)
   Genes: YALI0F18502g

153. usage_prot_Q6C194
   => prot_Q6C194  (cytoplasm)
   Genes: YALI0F18216g

154. yUMP synthetase (1095_EXP_1)
   uracil + ribose-5-phosphate + 1.59524 prot_Q6C194 => pseudouridine 5'-phosphate + H2O  (cytoplasm)
   Genes: YALI0F18216g

155. yUMP synthetase (reversible) (1095_REV_EXP_1)
   pseudouridine 5'-phosphate + H2O + 22.6893 prot_Q6C194 => uracil + ribose-5-phosphate  (cytoplasm)
   Genes: YALI0F18216g

156. yUMP synthetase (1095_EXP_2)
   uracil + ribose-5-phosphate + 0.57225 prot_Q6C7U6 => pseudouridine 5'-phosphate + H2O  (cytoplasm)
   Genes: YALI0D25234g

157. yUMP synthetase (reversible) (1095_REV_EXP_2)
   pseudouridine 5'-phosphate + H2O + 1.3163 prot_Q6C7U6 => uracil + ribose-5-phosphate  (cytoplasm)
   Genes: YALI0D25234g

158. yUMP synthetase (1095_EXP_3)
   uracil + ribose-5-phosphate + 1.76906 prot_Q6CC39 => pseudouridine 5'-phosphate + H2O  (cytoplasm)
   Genes: YALI0C12749g

159. yUMP synthetase (reversible) (1095_REV_EXP_3)
   pseudouridine 5'-phosphate + H2O + 3.58728 prot_Q6CC39 => uracil + ribose-5-phosphate  (cytoplasm)
   Genes: YALI0C12749g

160. pyrimidine-nucleoside phosphorylase (uracil) (reversible) (2031_REV)
   uracil + alpha-D-ribose 1-phosphate + 0.834667 prot_standard => uridine + phosphate  (cytoplasm)

161. pyrimidine-nucleoside phosphorylase (uracil) (2031)
   uridine + phosphate + 0.834667 prot_standard => uracil + alpha-D-ribose 1-phosphate  (cytoplasm)

162. uridine hydrolase (4045)
   uridine + H2O + 0.498125 prot_Q6C307 => uracil + D-ribose  (cytoplasm)
   Genes: YALI0F03597g

163. usage_prot_Q6C1A0
   => prot_Q6C1A0  (cytoplasm)
   Genes: YALI0F18084g

164. usage_prot_Q6C1A3
   => prot_Q6C1A3  (cytoplasm)
   Genes: YALI0F17996g

165. usage_prot_Q6C1A9
   => prot_Q6C1A9  (cytoplasm)
   Genes: YALI0F17820g

166. usage_prot_Q6C1B7
   => prot_Q6C1B7  (cytoplasm)
   Genes: YALI0F17644g

167. usage_prot_Q6C1E0
   => prot_Q6C1E0  (cytoplasm)
   Genes: YALI0F17138g

168. usage_prot_Q6C1F0
   => prot_Q6C1F0  (cytoplasm)
   Genes: YALI0F16896g

169. usage_prot_Q6C1F3
   => prot_Q6C1F3  (cytoplasm)
   Genes: YALI0F16819g

170. usage_prot_Q6C1F6
   => prot_Q6C1F6  (cytoplasm)
   Genes: YALI0F16709g

171. usage_prot_Q6C1G6
   prot_pool => prot_Q6C1G6  (cytoplasm)
   Genes: YALI0F16423g

172. usage_prot_Q6C1H2
   => prot_Q6C1H2  (cytoplasm)
   Genes: YALI0F16291g

173. usage_prot_Q6C1H3
   prot_pool => prot_Q6C1H3  (cytoplasm)
   Genes: YALI0F16225g

174. usage_prot_Q6C1H5
   => prot_Q6C1H5  (cytoplasm)
   Genes: YALI0F16181g

175. usage_prot_Q6C1I4
   prot_pool => prot_Q6C1I4  (cytoplasm)
   Genes: YALI0F15983g

176. usage_prot_Q6C1K0
   => prot_Q6C1K0  (cytoplasm)
   Genes: YALI0F15631g

177. usage_prot_Q6C1K2
   => prot_Q6C1K2  (cytoplasm)
   Genes: YALI0F15587g

178. usage_prot_Q6C1K5
   => prot_Q6C1K5  (cytoplasm)
   Genes: YALI0F15433g

179. usage_prot_Q6C1K9
   => prot_Q6C1K9  (cytoplasm)
   Genes: YALI0F15345g

180. usage_prot_Q6C1N6
   => prot_Q6C1N6  (cytoplasm)
   Genes: YALI0F14729g

181. usage_prot_Q6C1Q9
   => prot_Q6C1Q9  (cytoplasm)
   Genes: YALI0F14223g

182. usage_prot_Q6C1R8
   prot_pool => prot_Q6C1R8  (cytoplasm)
   Genes: YALI0F14025g

183. usage_prot_Q6C1S0
   prot_pool => prot_Q6C1S0  (cytoplasm)
   Genes: YALI0F13981g

184. usage_prot_Q6C1S2
   prot_pool => prot_Q6C1S2  (cytoplasm)
   Genes: YALI0F13937g

185. usage_prot_Q6C1S6
   prot_pool => prot_Q6C1S6  (cytoplasm)
   Genes: YALI0F13739g

186. usage_prot_Q6C1T4
   => prot_Q6C1T4  (cytoplasm)
   Genes: YALI0F13541g

187. usage_prot_Q6C1T8
   => prot_Q6C1T8  (cytoplasm)
   Genes: YALI0F13453g

188. usage_prot_Q6C1V3
   prot_pool => prot_Q6C1V3  (cytoplasm)
   Genes: YALI0F13145g

189. usage_prot_Q6C1W2
   prot_pool => prot_Q6C1W2  (cytoplasm)
   Genes: YALI0F12925g

190. usage_prot_Q6C1X0
   => prot_Q6C1X0  (cytoplasm)
   Genes: YALI0F12749g

191. usage_prot_Q6C1X5
   => prot_Q6C1X5  (cytoplasm)
   Genes: YALI0F12639g

192. usage_prot_Q6C1Z1
   prot_pool => prot_Q6C1Z1  (cytoplasm)
   Genes: YALI0F12199g

193. usage_prot_Q6C1Z2
   prot_pool => prot_Q6C1Z2  (cytoplasm)
   Genes: YALI0F12177g

194. usage_prot_Q6C1Z6
   => prot_Q6C1Z6  (cytoplasm)
   Genes: YALI0F12089g

195. usage_prot_Q6C203
   => prot_Q6C203  (cytoplasm)
   Genes: YALI0F11935g

196. usage_prot_Q6C211
   => prot_Q6C211  (cytoplasm)
   Genes: YALI0F11759g

197. usage_prot_Q6C216
   prot_pool => prot_Q6C216  (cytoplasm)
   Genes: YALI0F11649g

198. usage_prot_Q6C219
   => prot_Q6C219  (cytoplasm)
   Genes: YALI0F11583g

199. usage_prot_Q6C231
   prot_pool => prot_Q6C231  (cytoplasm)
   Genes: YALI0F11297g

200. usage_prot_Q6C234
   => prot_Q6C234  (cytoplasm)
   Genes: YALI0F11231g

201. usage_prot_Q6C246
   prot_pool => prot_Q6C246  (cytoplasm)
   Genes: YALI0F10923g

202. usage_prot_Q6C282
   prot_pool => prot_Q6C282  (cytoplasm)
   Genes: YALI0F10010g

203. PC phospholipase A2, lipid particle (3316g)
   H2O [lipid particle] + phosphatidylcholine [lipid particle] + 0.947732 prot_Q6C282 [cytoplasm] => H+_p+1 [lipid particle] + fatty acid [lipid particle] + 1-acylglycerophosphocholine [lipid particle]
   Genes: YALI0F10010g

204. PE phospholipase A2, lipid particle (3324g)
   H2O [lipid particle] + phosphatidylethanolamine [lipid particle] + 13.0658 prot_Q6C282 [cytoplasm] => H+_p+1 [lipid particle] + fatty acid [lipid particle] + 1-acylglycerophosphoethanolamine [lipid particle]
   Genes: YALI0F10010g

205. lysoPE acyltransferase, lipid particle (3312g)
   1-acylglycerophosphoethanolamine [lipid particle] + acyl-CoA [lipid particle] + 0.00166605 prot_Q6C8W4 [cytoplasm] => phosphatidylethanolamine [lipid particle] + CoA [lipid particle]
   Genes: YALI0D16379g

206. 1-acyl-sn-gylcerol-3-phosphate acyltransferase (9u_EXP_2)
   acyl-CoA [lipid particle] + 1-acyl-sn-glycerol 3-phosphate [lipid particle] + 0.00161707 prot_Q6C282 [cytoplasm] => phosphatidate [lipid particle] + CoA [lipid particle]
   Genes: YALI0F10010g

207. usage_prot_Q6C284
   => prot_Q6C284  (cytoplasm)
   Genes: YALI0F09966g

208. usage_prot_Q6C296
   => prot_Q6C296  (cytoplasm)
   Genes: YALI0F09625g

209. usage_prot_Q6C297
   => prot_Q6C297  (cytoplasm)
   Genes: YALI0F09603g

210. usage_prot_Q6C299
   => prot_Q6C299  (cytoplasm)
   Genes: YALI0F09559g

211. usage_prot_Q6C2A4
   => prot_Q6C2A4  (cytoplasm)
   Genes: YALI0F09449g

212. usage_prot_Q6C2A7
   => prot_Q6C2A7  (cytoplasm)
   Genes: YALI0F09405g

213. usage_prot_Q6C2B0
   => prot_Q6C2B0  (cytoplasm)
   Genes: YALI0F09339g

214. UMP kinase (1073)
   UMP [nucleus] + ATP [nucleus] + 0.0304595 prot_Q6C2B0 [cytoplasm] => UDP [nucleus] + ADP [nucleus]
   Genes: YALI0F09339g

215. UMP kinase (reversible) (1073_REV)
   UDP [nucleus] + ADP [nucleus] + 3.7102 prot_Q6C2B0 [cytoplasm] => UMP [nucleus] + ATP [nucleus]
   Genes: YALI0F09339g

216. uridylate kinase (dUMP) (1080)
   dUMP [nucleus] + ATP [nucleus] + 1.13961 prot_Q6C2B0 [cytoplasm] => dUDP [nucleus] + ADP [nucleus]
   Genes: YALI0F09339g

217. uridylate kinase (dUMP) (reversible) (1080_REV)
   dUDP [nucleus] + ADP [nucleus] + 3.98176 prot_Q6C2B0 [cytoplasm] => dUMP [nucleus] + ATP [nucleus]
   Genes: YALI0F09339g

218. usage_prot_Q6C2B3
   => prot_Q6C2B3  (cytoplasm)
   Genes: YALI0F09273g

219. usage_prot_Q6C2B4
   => prot_Q6C2B4  (cytoplasm)
   Genes: YALI0F09251g

220. usage_prot_Q6C2B5
   => prot_Q6C2B5  (cytoplasm)
   Genes: YALI0F09229g

221. usage_prot_Q6C2C1
   prot_pool => prot_Q6C2C1  (cytoplasm)
   Genes: YALI0F09097g

222. usage_prot_Q6C2D8
   => prot_Q6C2D8  (cytoplasm)
   Genes: YALI0F08723g

223. usage_prot_Q6C2D9
   => prot_Q6C2D9  (cytoplasm)
   Genes: YALI0F08701g

224. usage_prot_Q6C2E3
   => prot_Q6C2E3  (cytoplasm)
   Genes: YALI0F08613g

225. usage_prot_Q6C2F2
   => prot_Q6C2F2  (cytoplasm)
   Genes: YALI0F08415g

226. usage_prot_Q6C2F8
   => prot_Q6C2F8  (cytoplasm)
   Genes: YALI0F08283g

227. NAD diphosphatase (764)
   NAD [peroxisome] + H2O [peroxisome] + 2.01417 prot_Q6C2F8 [cytoplasm] => 2 H+_p+1 [peroxisome] + AMP [peroxisome] + NMN [peroxisome]
   Genes: YALI0F08283g

228. usage_prot_Q6C2F9
   => prot_Q6C2F9  (cytoplasm)
   Genes: YALI0F08217g

229. usage_prot_Q6C2G0
   => prot_Q6C2G0  (cytoplasm)
   Genes: YALI0F08195g

230. usage_prot_Q6C2G3
   prot_pool => prot_Q6C2G3  (cytoplasm)
   Genes: YALI0F08129g

231. usage_prot_Q6C2G6
   prot_pool => prot_Q6C2G6  (cytoplasm)
   Genes: YALI0F08063g

232. usage_prot_Q6C2H6
   => prot_Q6C2H6  (cytoplasm)
   Genes: YALI0F07821g

233. usage_prot_Q6C2I1
   => prot_Q6C2I1  (cytoplasm)
   Genes: YALI0F07711g

234. usage_prot_Q6C2K7
   prot_pool => prot_Q6C2K7  (cytoplasm)
   Genes: YALI0F07062g

235. usage_prot_Q6C2K9
   prot_pool => prot_Q6C2K9  (cytoplasm)
   Genes: YALI0F07018g

236. usage_prot_Q6C2L0
   prot_pool => prot_Q6C2L0  (cytoplasm)
   Genes: YALI0F06974g

237. usage_prot_Q6C2L4
   prot_pool => prot_Q6C2L4  (cytoplasm)
   Genes: YALI0F06842g

238. usage_prot_Q6C2L5
   prot_pool => prot_Q6C2L5  (cytoplasm)
   Genes: YALI0F06820g

239. usage_prot_Q6C2L7
   => prot_Q6C2L7  (cytoplasm)
   Genes: YALI0F06776g

240. usage_prot_Q6C2M0
   prot_pool => prot_Q6C2M0  (cytoplasm)
   Genes: YALI0F06710g

241. usage_prot_Q6C2M6
   prot_pool => prot_Q6C2M6  (cytoplasm)
   Genes: YALI0F06578g

242. usage_prot_Q6C2N1
   => prot_Q6C2N1  (cytoplasm)
   Genes: YALI0F06468g

243. usage_prot_Q6C2N3
   prot_pool => prot_Q6C2N3  (cytoplasm)
   Genes: YALI0F06424g

244. usage_prot_Q6C2Q4
   prot_pool => prot_Q6C2Q4  (cytoplasm)
   Genes: YALI0F05984g

245. usage_prot_Q6C2Q5
   => prot_Q6C2Q5  (cytoplasm)
   Genes: YALI0F05962g

246. usage_prot_Q6C2Q9
   => prot_Q6C2Q9  (cytoplasm)
   Genes: YALI0F05874g

247. usage_prot_Q6C2S1
   => prot_Q6C2S1  (cytoplasm)
   Genes: YALI0F05632g

248. usage_prot_Q6C2S2
   => prot_Q6C2S2  (cytoplasm)
   Genes: YALI0F05610g

249. usage_prot_Q6C2S7
   prot_pool => prot_Q6C2S7  (cytoplasm)
   Genes: YALI0F05500g

250. usage_prot_Q6C2T9
   => prot_Q6C2T9  (cytoplasm)
   Genes: YALI0F05214g

251. usage_prot_Q6C2U0
   => prot_Q6C2U0  (cytoplasm)
   Genes: YALI0F05192g

252. usage_prot_Q6C2U7
   => prot_Q6C2U7  (cytoplasm)
   Genes: YALI0F05038g

253. usage_prot_Q6C2V6
   prot_pool => prot_Q6C2V6  (cytoplasm)
   Genes: YALI0F04774g

254. usage_prot_Q6C2W9
   => prot_Q6C2W9  (cytoplasm)
   Genes: YALI0F04444g

255. usage_prot_Q6C2X2
   => prot_Q6C2X2  (cytoplasm)
   Genes: YALI0F04378g

256. usage_prot_Q6C2Y0
   => prot_Q6C2Y0  (cytoplasm)
   Genes: YALI0F04169g

257. usage_prot_Q6C2Y3
   prot_pool => prot_Q6C2Y3  (cytoplasm)
   Genes: YALI0F04103g

258. usage_prot_Q6C2Y4
   => prot_Q6C2Y4  (cytoplasm)
   Genes: YALI0F04095g

259. usage_prot_Q6C2Y8
   => prot_Q6C2Y8  (cytoplasm)
   Genes: YALI0F04015g

260. usage_prot_Q6C2Z8
   => prot_Q6C2Z8  (cytoplasm)
   Genes: YALI0F03795g

261. usage_prot_Q6C300
   prot_pool => prot_Q6C300  (cytoplasm)
   Genes: YALI0F03751g

262. usage_prot_Q6C307
   prot_pool => prot_Q6C307  (cytoplasm)
   Genes: YALI0F03597g

263. usage_prot_Q6C309
   => prot_Q6C309  (cytoplasm)
   Genes: YALI0F03567g

264. usage_prot_Q6C325
   prot_pool => prot_Q6C325  (cytoplasm)
   Genes: YALI0F03201g

265. usage_prot_Q6C326
   => prot_Q6C326  (cytoplasm)
   Genes: YALI0F03179g

266. usage_prot_Q6C335
   prot_pool => prot_Q6C335  (cytoplasm)
   Genes: YALI0F02959g

267. usage_prot_Q6C336
   => prot_Q6C336  (cytoplasm)
   Genes: YALI0F02937g

268. usage_prot_Q6C338
   => prot_Q6C338  (cytoplasm)
   Genes: YALI0F02893g

269. usage_prot_Q6C340
   => prot_Q6C340  (cytoplasm)
   Genes: YALI0F02849g

270. usage_prot_Q6C350
   => prot_Q6C350  (cytoplasm)
   Genes: YALI0F02629g

271. usage_prot_Q6C354
   => prot_Q6C354  (cytoplasm)
   Genes: YALI0F02497g

272. usage_prot_Q6C363
   => prot_Q6C363  (cytoplasm)
   Genes: YALI0F02299g

273. usage_prot_Q6C387
   prot_pool => prot_Q6C387  (cytoplasm)
   Genes: YALI0F01771g

274. usage_prot_Q6C391
   => prot_Q6C391  (cytoplasm)
   Genes: YALI0F01672g

275. usage_prot_Q6C399
   => prot_Q6C399  (cytoplasm)
   Genes: YALI0F01496g

276. usage_prot_Q6C3A6
   prot_pool => prot_Q6C3A6  (cytoplasm)
   Genes: YALI0F01254g

277. usage_prot_Q6C3A8
   => prot_Q6C3A8  (cytoplasm)
   Genes: YALI0F01210g

278. usage_prot_Q6C3B4
   prot_pool => prot_Q6C3B4  (cytoplasm)
   Genes: YALI0F01078g

279. usage_prot_Q6C3E0
   => prot_Q6C3E0  (cytoplasm)
   Genes: YALI0F00506g

280. usage_prot_Q6C3E1
   => prot_Q6C3E1  (cytoplasm)
   Genes: YALI0F00484g

281. usage_prot_Q6C3E2
   => prot_Q6C3E2  (cytoplasm)
   Genes: YALI0F00462g

282. usage_prot_Q6C3E5
   => prot_Q6C3E5  (cytoplasm)
   Genes: YALI0F00396g

283. usage_prot_Q6C3G2
   => prot_Q6C3G2  (cytoplasm)
   Genes: YALI0E35156g

284. usage_prot_Q6C3H5
   => prot_Q6C3H5  (cytoplasm)
   Genes: YALI0E34793g

285. usage_prot_Q6C3H7
   => prot_Q6C3H7  (cytoplasm)
   Genes: YALI0E34749g

286. usage_prot_Q6C3I0
   => prot_Q6C3I0  (cytoplasm)
   Genes: YALI0E34672g

287. usage_prot_Q6C3J7
   => prot_Q6C3J7  (cytoplasm)
   Genes: YALI0E34265g

288. usage_prot_Q6C3K1
   => prot_Q6C3K1  (cytoplasm)
   Genes: YALI0E34155g

289. usage_prot_Q6C3K2
   => prot_Q6C3K2  (cytoplasm)
   Genes: YALI0E34133g

290. usage_prot_Q6C3K7
   => prot_Q6C3K7  (cytoplasm)
   Genes: YALI0E34037g

291. usage_prot_Q6C3L0
   => prot_Q6C3L0  (cytoplasm)
   Genes: YALI0E33957g

292. usage_prot_Q6C3L7
   prot_pool => prot_Q6C3L7  (cytoplasm)
   Genes: YALI0E33774g

293. usage_prot_Q6C3M8
   => prot_Q6C3M8  (cytoplasm)
   Genes: YALI0E33517g

294. usage_prot_Q6C3M9
   => prot_Q6C3M9  (cytoplasm)
   Genes: YALI0E33495g

295. usage_prot_Q6C3P7
   => prot_Q6C3P7  (cytoplasm)
   Genes: YALI0E33143g

296. usage_prot_Q6C3P9
   prot_pool => prot_Q6C3P9  (cytoplasm)
   Genes: YALI0E33099g

297. usage_prot_Q6C3Q2
   => prot_Q6C3Q2  (cytoplasm)
   Genes: YALI0E33033g

298. usage_prot_Q6C3R1
   => prot_Q6C3R1  (cytoplasm)
   Genes: YALI0E32791g

299. usage_prot_Q6C3R2
   prot_pool => prot_Q6C3R2  (cytoplasm)
   Genes: YALI0E32769g

300. usage_prot_Q6C3S3
   => prot_Q6C3S3  (cytoplasm)
   Genes: YALI0E32527g

301. usage_prot_Q6C3T1
   => prot_Q6C3T1  (cytoplasm)
   Genes: YALI0E32351g

302. usage_prot_Q6C3U4
   prot_pool => prot_Q6C3U4  (cytoplasm)
   Genes: YALI0E32065g

303. usage_prot_Q6C3U6
   prot_pool => prot_Q6C3U6  (cytoplasm)
   Genes: YALI0E32035g

304. usage_prot_Q6C3X3
   => prot_Q6C3X3  (cytoplasm)
   Genes: YALI0E31515g

305. usage_prot_Q6C3X5
   prot_pool => prot_Q6C3X5  (cytoplasm)
   Genes: YALI0E31471g

306. usage_prot_Q6C3Z3
   => prot_Q6C3Z3  (cytoplasm)
   Genes: YALI0E31086g

307. usage_prot_Q6C3Z4
   => prot_Q6C3Z4  (cytoplasm)
   Genes: YALI0E31064g

308. usage_prot_Q6C3Z7
   => prot_Q6C3Z7  (cytoplasm)
   Genes: YALI0E31009g

309. usage_prot_Q6C3Z9
   => prot_Q6C3Z9  (cytoplasm)
   Genes: YALI0E30965g

310. succinyl-CoA:acetate CoA transferase (4039)
   succinyl-CoA [mitochondrion] + acetate [mitochondrion] + 7.06877 prot_Q6C3Z9 [cytoplasm] => acetyl-CoA [mitochondrion] + succinate [mitochondrion]
   Genes: YALI0E30965g

311. succinyl-CoA:acetate CoA transferase (reversible) (4039_REV)
   acetyl-CoA [mitochondrion] + succinate [mitochondrion] + 2.22111 prot_Q6C3Z9 [cytoplasm] => succinyl-CoA [mitochondrion] + acetate [mitochondrion]
   Genes: YALI0E30965g

312. usage_prot_Q6C416
   => prot_Q6C416  (cytoplasm)
   Genes: YALI0E30591g

313. usage_prot_Q6C421
   => prot_Q6C421  (cytoplasm)
   Genes: YALI0E30481g

314. usage_prot_Q6C433
   => prot_Q6C433  (cytoplasm)
   Genes: YALI0E30129g

315. usage_prot_Q6C438
   => prot_Q6C438  (cytoplasm)
   Genes: YALI0E29975g

316. usage_prot_Q6C450
   prot_pool => prot_Q6C450  (cytoplasm)
   Genes: YALI0E29667g

317. usage_prot_Q6C454
   => prot_Q6C454  (cytoplasm)
   Genes: YALI0E29579g

318. usage_prot_Q6C473
   prot_pool => prot_Q6C473  (cytoplasm)
   Genes: YALI0E29161g

319. usage_prot_Q6C474
   => prot_Q6C474  (cytoplasm)
   Genes: YALI0E29139g

320. usage_prot_Q6C482
   => prot_Q6C482  (cytoplasm)
   Genes: YALI0E28963g

321. usage_prot_Q6C490
   => prot_Q6C490  (cytoplasm)
   Genes: YALI0E28787g

322. usage_prot_Q6C4A4
   => prot_Q6C4A4  (cytoplasm)
   Genes: YALI0E28468g

323. usage_prot_Q6C4B5
   => prot_Q6C4B5  (cytoplasm)
   Genes: YALI0E28237g

324. usage_prot_Q6C4B9
   => prot_Q6C4B9  (cytoplasm)
   Genes: YALI0E28153g

325. usage_prot_Q6C4C6
   prot_pool => prot_Q6C4C6  (cytoplasm)
   Genes: YALI0E27874g

326. usage_prot_Q6C4E9
   => prot_Q6C4E9  (cytoplasm)
   Genes: YALI0E27346g